GCF_020709245.1 (pascalaldo/bigg_models_data): Threonine and Lysine Metabolism
Organism: an organism or community that the file does not name
13 reactions and 20 genes.
The model file names no subsystems; reactions are grouped by the subsystem or pathway that their identifiers have in BiGG, VMH, KEGG or MetaCyc, so a group may be only a fragment of its pathway.

1. Aspartate kinase (ASPK), EC 2.7.2.4
   L-Aspartate + ATP <-> 4-Phospho-L-aspartate + ADP  (cytosol)
   Genes: CLOINNGCF_020709245_01125 or CLOINNGCF_020709245_02685 or CLOINNGCF_020709245_11155 or CLOINNGCF_020709245_14025

2. Aspartate-semialdehyde dehydrogenase (ASAD), EC 1.2.1.11
   L-Aspartate 4-semialdehyde + NADP+ + Phosphate <-> 4-Phospho-L-aspartate + H+ + NADPH  (cytosol)
   Genes: CLOINNGCF_020709245_11150

3. Homoserine dehydrogenase (NADPH) (HSDy), EC 1.1.1.3
   L-Homoserine + NADP+ <-> L-Aspartate 4-semialdehyde + H+ + NADPH  (cytosol)
   Genes: CLOINNGCF_020709245_11160

4. Dihydrodipicolinate synthase (DHDPS)
   L-Aspartate 4-semialdehyde + Pyruvate -> 2,3-Dihydrodipicolinate + 2 H2O + H+  (cytosol)
   Genes: CLOINNGCF_020709245_01115 or CLOINNGCF_020709245_14320 or CLOINNGCF_020709245_18365

5. Dihydrodipicolinate reductase (NADPH) (DHDPRy), EC 1.3.1.26
   2,3-Dihydrodipicolinate + H+ + NADPH -> NADP+ + 2,3,4,5-Tetrahydrodipicolinate  (cytosol)
   Genes: CLOINNGCF_020709245_01110

6. Tetrahydrodipicolinate succinylase (THDPS), EC 2.3.1.117
   H2O + Succinyl-CoA + 2,3,4,5-Tetrahydrodipicolinate -> CoA + N-Succinyl-2-L-amino-6-oxoheptanedioate  (cytosol)
   Genes: CLOINNGCF_020709245_01105

7. Succinyldiaminopimelate transaminase (SDPTA), EC 2.6.1.17
   2-Oxoglutarate + N-Succinyl-LL-2,6-diaminoheptanedioate <-> L-Glutamate + N-Succinyl-2-L-amino-6-oxoheptanedioate  (cytosol)
   Genes: CLOINNGCF_020709245_02440 or CLOINNGCF_020709245_21575

8. Homoserine kinase (HSK), EC 2.7.1.39
   ATP + L-Homoserine -> ADP + H+ + O-Phospho-L-homoserine  (cytosol)
   Genes: CLOINNGCF_020709245_11170

9. Threonine synthase (THRS), EC 4.2.3.1
   H2O + O-Phospho-L-homoserine -> Phosphate + L-Threonine  (cytosol)
   Genes: CLOINNGCF_020709245_11165

10. Threonine aldolase (THRA), EC 4.1.2.48, 4.1.2.5
   L-Threonine -> Acetaldehyde + Glycine  (cytosol)
   Genes: CLOINNGCF_020709245_21495

11. Succinyl-diaminopimelate desuccinylase (SDPDS), EC 3.5.1.18
   H2O + N-Succinyl-LL-2,6-diaminoheptanedioate -> LL-2,6-Diaminoheptanedioate + Succinate  (cytosol)
   Genes: CLOINNGCF_020709245_01145 or CLOINNGCF_020709245_18420

12. Diaminopimelate epimerase (DAPE), EC 5.1.1.7
   LL-2,6-Diaminoheptanedioate <-> Meso-2,6-Diaminoheptanedioate  (cytosol)
   Genes: CLOINNGCF_020709245_01120

13. Diaminopimelate decarboxylase (DAPDC), EC 4.1.1.20
   Meso-2,6-Diaminoheptanedioate + H+ -> CO2 + L-Lysine  (cytosol)
   Genes: CLOINNGCF_020709245_01130

Genes: CLOINNGCF_020709245_11150, CLOINNGCF_020709245_01125, CLOINNGCF_020709245_02685, CLOINNGCF_020709245_11155, CLOINNGCF_020709245_14025, CLOINNGCF_020709245_01130, CLOINNGCF_020709245_01120, CLOINNGCF_020709245_01110, CLOINNGCF_020709245_01115, CLOINNGCF_020709245_14320, CLOINNGCF_020709245_18365, CLOINNGCF_020709245_11160, CLOINNGCF_020709245_11170, CLOINNGCF_020709245_01145, CLOINNGCF_020709245_18420, CLOINNGCF_020709245_02440, CLOINNGCF_020709245_21575, CLOINNGCF_020709245_01105, CLOINNGCF_020709245_21495, CLOINNGCF_020709245_11165